One subsystem of halo_metacyc_kegg (Halo-GEM), a genome-scale metabolic model of an organism that the file does not name: 3 reactions and 3 genes.

reaction | equation | compartment | EC | gene rule | PMID
porphobilinogen synthase | 2 5-aminolevulinate => porphobilinogen + H+ + 2 H2O | system | 4.2.1.24 | TD01GL003121 | -
hydroxymethylbilane synthase;porphobilinogen deaminase | 4 porphobilinogen + H2O => 4 ammonium + preuroporphyrinogen | system | 2.5.1.61 | TD01GL003707 | -
uroporphyrinogen III cosynthetase;uroporphyrinogen-III synthase;uroporphyrinogen III synthase | preuroporphyrinogen => uroporphyrinogen-III + H2O | system | 4.2.1.75 | TD01GL003708 | -

Genes: TD01GL003708, TD01GL003707, TD01GL003121

Subsystem: tetrapyrrole biosynthesis II (from glycine)